# Cardiolipin Biosynthesis CL(18:1(9Z)/22:5(4Z,7Z,10Z,13Z,16Z)/14:0/18:1(9Z)) (PW298980)

Organism: Mus musculus
Category: Metabolic
Propagated by homology from PW217608

## Description
Cardiolipin (CL) is an important component of the inner mitochondrial membrane where it constitutes about 20% of the total lipid composition. It is essential for the optimal function of numerous enzymes that are involved in mitochondrial energy metabolism (Wikipedia). Cardiolipin biosynthesis occurs mainly in the mitochondria, but there also exists an alternative synthesis route for CDP-diacylglycerol that takes place in the endoplasmic reticulum. This second route may supplement this pathway. All membrane-localized enzymes are coloured dark green in the image. First, dihydroxyacetone phosphate (or glycerone phosphate) from glycolysis is used by the cytosolic enzyme glycerol-3-phosphate dehydrogenase [NAD(+)] to synthesize sn-glycerol 3-phosphate. Second, the mitochondrial outer membrane enzyme glycerol-3-phosphate acyltransferase esterifies an acyl-group to the sn-1 position of sn-glycerol 3-phosphate to form 1-acyl-sn-glycerol 3-phosphate (lysophosphatidic acid or LPA). Third, the enzyme 1-acyl-sn-glycerol-3-phosphate acyltransferase converts LPA into phosphatidic acid (PA or 1,2-diacyl-sn-glycerol 3-phosphate) by esterifying an acyl-group to the sn-2 position of the glycerol backbone. PA is then transferred to the inner mitochondrial membrane to continue cardiolipin synthesis. Fourth, magnesium-dependent phosphatidate cytidylyltransferase catalyzes the conversion of PA into CDP-diacylglycerol. Fifth, CDP-diacylglycerol--glycerol-3-phosphate 3-phosphatidyltransferase synthesizes phosphatidylglycerophosphate (PGP). Sixth, phosphatidylglycerophosphatase and protein-tyrosine phosphatase dephosphorylates PGP to form phosphatidylglycerol (PG). Last, cardiolipin synthase catalyzes the synthesis of cardiolipin by transferring a phosphatidyl group from a second CDP-diacylglycerol to PG. It requires a divalent metal cation cofactor.

## Reactions among these elements
1. Dihydroxyacetone phosphate + NADH => Glycerol 3-phosphate + NAD; catalyst: Glycerol-3-phosphate dehydrogenase [NAD(+)], cytoplasmic (Gpd1)
2. Oleoyl-CoA + Glycerol 3-phosphate => Coenzyme A + LysoPA(18:1(9Z)/0:0); catalyst: Glycerol-3-phosphate acyltransferase (Gpam), glycerol-3-phosphate acyltransferase
3. LysoPA(18:1(9Z)/0:0) + Osbondoyl-CoA => PA(18:1(9Z)/22:5(4Z,7Z,10Z,13Z,16Z)) + Coenzyme A; catalyst: 1-Acyl-sn-glycerol-3-phosphate acyltransferase epsilon (Agpat5)
4. Cytidine triphosphate + PA(18:1(9Z)/22:5(4Z,7Z,10Z,13Z,16Z)) => Pyrophosphate + CDP-DG(18:1(9Z)/22:5(4Z,7Z,10Z,13Z,16Z)); catalyst: Phosphatidate cytidylyltransferase 2 (Cds2)
5. CDP-DG(18:1(9Z)/22:5(4Z,7Z,10Z,13Z,16Z)) + Glycerol 3-phosphate => PGP(18:1(9Z)/22:5(4Z,7Z,10Z,13Z,16Z)) + Cytidine monophosphate; catalyst: CDP-diacylglycerol--glycerol-3-phosphate 3-phosphatidyltransferase, mitochondrial (Pgs1)

## Proteins
Glycerol-3-phosphate dehydrogenase [NAD(+)], cytoplasmic (Gpd1, P13707); Glycerol-3-phosphate dehydrogenase [NAD(+)], cytoplasmic (Gpd1, Q5DTS5); 1-Acyl-sn-glycerol-3-phosphate acyltransferase epsilon (Agpat5, Q9D1E8); 1-acyl-sn-glycerol-3-phosphate acyltransferase epsilon (Agpat5, Q8CGN6); Phosphatidate cytidylyltransferase 2 (Cds2, Q99L43); Phosphatidate cytidylyltransferase 2 (Cds2, Q6NSU1); CDP-diacylglycerol--glycerol-3-phosphate 3-phosphatidyltransferase, mitochondrial (Pgs1, Q8BHF7); CDP-diacylglycerol--glycerol-3-phosphate 3-phosphatidyltransferase, mitochondrial (Pgs1, Q8R4R7); Phosphatidylglycerophosphatase and protein-tyrosine phosphatase 1 (Ptpmt1, Q66GT5); Phosphatidylglycerophosphatase and protein-tyrosine phosphatase 1 (Ptpmt1, Q9D622); Glycerol-3-phosphate acyltransferase; Cardiolipin synthase

## Genes in the diagram
Gpam, Crls1

## Metabolites
CDP-DG(14:0/18:1(9Z)); CDP-DG(18:1(9Z)/22:5(4Z,7Z,10Z,13Z,16Z)); Coenzyme A; Cytidine monophosphate; Cytidine triphosphate; Dihydroxyacetone phosphate; Glycerol 3-phosphate; Hydrogen Ion; LysoPA(18:1(9Z)/0:0); NAD; NADH; Oleoyl-CoA; Osbondoyl-CoA; PA(18:1(9Z)/22:5(4Z,7Z,10Z,13Z,16Z)); PG(16:0/16:0); PGP(18:1(9Z)/22:5(4Z,7Z,10Z,13Z,16Z)); Phosphate; Pyrophosphate; Water